Exchange and demand reactions in Helicobacter pylori 51
Subsystem of 290847.5 (emmamglass/PATHGENN), a genome-scale metabolic model of Helicobacter pylori 51. It holds 54 reactions.

Boundary reactions, extracellular, both ways: 2-Oxoglutarate; Thiamin; Mn2+; Guanosine; L-Threonine; Citrate; N2; Nicotinamide; BIOT; Riboflavin; Co2+; Cl-; Phosphate; Mg; L-Methionine; L-Cysteine; Ca2+; Folate; L-Leucine; Citrulline; Adenosine; D-Fructose; Na+; Pyridoxol; PAN; K+; Oxaloacetate; L-Proline; Oxalate; L-Phenylalanine; Fe2+; L-Tyrosine; Deoxycytidine; L-Valine; L-Alanine; L-Histidine; Tetrathionate; L-Tryptophan; Nitrate; L-Asparagine; Nitrite; H+; H2O; methymenaquinol 7; L-Arginine; L-Aspartate; L-Glutamine; L-Glutamate; Glycine; L-Isoleucine; L-Lysine; L-Serine; D-Glucose.

Boundary reactions, cytosol, leaves the system: Biomass.